One subsystem of output_orthofinder_from_ec042 (PaulineGHG/aucomana), a genome-scale metabolic model of an organism or community that the file does not name: 3 reactions and 3 genes.

1. glutamate 5-kinase
   L-glutamate + ATP => γ-L-glutamyl 5-phosphate + ADP  (cytosol)
   Genes: UTI89_C0283

2. gamma-glutamyl phosphate reductase
   γ-L-glutamyl 5-phosphate + NADPH + H+ => NADP+ + L-glutamate-5-semialdehyde + phosphate  (cytosol)
   Genes: UTI89_C0284

3. bifunctional protein PutA [includes: proline dehydrogenase; delta-1-pyrroline-5-carboxylate dehydrogenase]
   an electron-transfer quinone + L-proline => an electron-transfer quinol + H+ + (S)-1-pyrroline-5-carboxylate  (cytosol)
   Genes: UTI89_C1077

Genes: UTI89_C0283, UTI89_C0284, UTI89_C1077

Subsystem: L-Ndelta-acetylornithine biosynthesis